One subsystem of Halomonas_elongata_ModelV2 (EnuhBlaise/Halomonas-elongata-Genome-Scale-Model), a genome-scale metabolic model of Halomonas elongata: 175 reactions and 7 genes.
The model file names no subsystems; reactions are grouped by the subsystem or pathway that their identifiers have in BiGG, VMH, KEGG or MetaCyc, so a group may be only a fragment of its pathway.

- 3,4-Dihydroxyphenylacetaldehyde [extracellular space] <-> 3,4-Dihydroxyphenylacetaldehyde [periplasm]. Dihydroxyphenylacetaldehyde transport via diffusion (extracellular to periplasm), encoded by fig_6666666_879901_peg_1602.
- 3 Hydroxyphenylacetic acid [extracellular space] <-> 3 Hydroxyphenylacetic acid [periplasm]. 3 hydroxyphenylacetic acid transport via diffusion extracellular to periplasm, encoded by fig_6666666_879901_peg_1602 or fig_6666666_879901_peg_2962.
- L-alanine-D-glutamate-meso-2,6-diaminoheptanedioate [extracellular space] <-> L-alanine-D-glutamate-meso-2,6-diaminoheptanedioate [periplasm]. LalaDgluMdap (tripeptide) transport via diffusion (extracellular to periplasm), encoded by fig_6666666_879901_peg_1602.
- L-alanine-D-glutamate-meso-2,6-diaminoheptanedioate-D-alanine [extracellular space] <-> L-alanine-D-glutamate-meso-2,6-diaminoheptanedioate-D-alanine [periplasm]. LalaDgluMdapDala (pentapeptide) transport via diffusion (extracellular to periplasm), encoded by fig_6666666_879901_peg_1602.
- 5-Methylthio-D-ribose [extracellular space] <-> 5-Methylthio-D-ribose [periplasm]. 5-Methylthio-D-ribose transport via proton diffusion (extracellular to periplasm), encoded by fig_6666666_879901_peg_1602.
- 4-Aminobutanoate [extracellular space] <-> 4-Aminobutanoate [periplasm]. 4-aminobutyrate transport via diffusion (extracellular to periplasm), encoded by fig_6666666_879901_peg_1602.
- Acetoacetate [extracellular space] <-> Acetoacetate [periplasm]. Acetoacetate transport via diffusion (extracellular to periplasm), encoded by fig_6666666_879901_peg_1602.
- Acetaldehyde [extracellular space] <-> Acetaldehyde [periplasm]. Acetaldehyde transport via diffusion (extracellular to periplasm), encoded by fig_6666666_879901_peg_1602.
- N-Acetyl-D-glucosamine [extracellular space] <-> N-Acetyl-D-glucosamine [periplasm]. N-Acetyl-D-glucosamine transport via diffusion (extracellular to periplasm), encoded by fig_6666666_879901_peg_1602.
- N-Acetyl-D-mannosamine [extracellular space] <-> N-Acetyl-D-mannosamine [periplasm]. N-acetyl-D-mannosamine transport via diffusion (extracellular to periplasm), encoded by fig_6666666_879901_peg_1602.
- N-Acetylmuramate [extracellular space] -> N-Acetylmuramate [periplasm]. N-acetylmuramate transport via diffusion (extracellular to periplasm), encoded by fig_6666666_879901_peg_1602.
- O-Acetyl-L-serine [extracellular space] <-> O-Acetyl-L-serine [periplasm]. O-Acetyl-L-serine transport via diffusion (extracellular to periplasm), encoded by fig_6666666_879901_peg_1602.
- Acetate [extracellular space] <-> Acetate [periplasm]. Acetate transport via diffusion (extracellular to periplasm), encoded by fig_6666666_879901_peg_1602 or fig_6666666_879901_peg_308.
- Adenine [extracellular space] <-> Adenine [periplasm]. Adenine transport via diffusion (extracellular to periplasm), encoded by fig_6666666_879901_peg_1602.
- Agmatine [extracellular space] <-> Agmatine [periplasm]. Agmatine transport via diffusion (extracellular to periplasm), encoded by fig_6666666_879901_peg_1602.
- D-Alanyl-D-alanine [extracellular space] <-> D-Alanyl-D-alanine [periplasm]. D-alanyl-D-alanine (DalaDala) transport via diffusion (extracellular to periplasm), encoded by fig_6666666_879901_peg_1602.
- L-Alanine [extracellular space] <-> L-Alanine [periplasm]. L-alanine transport via diffusion (extracellular to periplasm), encoded by fig_6666666_879901_peg_1602.
- Allantoin [extracellular space] <-> Allantoin [periplasm]. Allantoin transport via diffusion (extracellular to periplasm), encoded by fig_6666666_879901_peg_1602.
- N-Acetyl-D-glucosamine(anhydrous)N-Acetylmuramic acid [extracellular space] <-> N-Acetyl-D-glucosamine(anhydrous)N-Acetylmuramic acid [periplasm]. GlcNAc-anhMurNAc transport via diffusion (extracellular to periplasm), encoded by fig_6666666_879901_peg_1602.
- L-Arabinose [extracellular space] <-> L-Arabinose [periplasm]. L-arabinose transport via diffusion (extracellular to periplasm), encoded by fig_6666666_879901_peg_1602.
- L-Arginine [extracellular space] <-> L-Arginine [periplasm]. L-arginine transport via diffusion (extracellular to periplasm), encoded by fig_6666666_879901_peg_1602.
- L-Asparagine [extracellular space] <-> L-Asparagine [periplasm]. L-asparagine transport via diffusion (extracellular to periplasm), encoded by fig_6666666_879901_peg_1602.
- Arsenite [extracellular space] <-> Arsenite [periplasm]. Arsenite transport via diffusion (extracellular to periplasm), encoded by fig_6666666_879901_peg_1602.
- L-Aspartate [extracellular space] <-> L-Aspartate [periplasm]. L-aspartate transport via diffusion (extracellular to periplasm), encoded by fig_6666666_879901_peg_1602.
- Butyrate (n-C4:0) [extracellular space] <-> Butyrate (n-C4:0) [periplasm]. Butyrate transport via diffusion (extracellular to periplasm), encoded by fig_6666666_879901_peg_1602 or fig_6666666_879901_peg_308.
- Calcium [extracellular space] <-> Calcium [periplasm]. Calcium (Ca+2) transport via diffusion (extracellular to periplasm) (EC 3.6.3.8), encoded by fig_6666666_879901_peg_1602 or fig_6666666_879901_peg_308.
- Cadmium [extracellular space] <-> Cadmium [periplasm]. Cadmium (Cd+2) transport via diffusion (extracellular to periplasm), encoded by fig_6666666_879901_peg_1602 or fig_6666666_879901_peg_308.
- Cys-Gly [extracellular space] <-> Cys-Gly [periplasm]. L-Cysteinylglycine transport via diffusion (extracellular to periplasm), encoded by fig_6666666_879901_peg_1602.
- Choline [extracellular space] <-> Choline [periplasm]. Choline transport via diffusion (extracellular to periplasm), encoded by fig_6666666_879901_peg_1602.
- N,N'-diacetylchitobiose [extracellular space] <-> N,N'-diacetylchitobiose [periplasm]. Chitobiose transport via diffusion (extracellular to periplasm), encoded by fig_6666666_879901_peg_1602.
- Chloride [extracellular space] <-> Chloride [periplasm]. Chloride (Cl-1) transport via diffusion (extracellular to periplasm), encoded by fig_6666666_879901_peg_1602 or fig_6666666_879901_peg_308.
- Chloramphenicol [extracellular space] <-> Chloramphenicol [periplasm]. Chloramphenicol transport via diffusion (extracellular to periplasm), encoded by fig_6666666_879901_peg_1602.
- CO2 [extracellular space] <-> CO2 [periplasm]. CO2 transport via diffusion (extracellular to periplasm), encoded by fig_6666666_879901_peg_1602 or fig_6666666_879901_peg_308.
- Co2+ [extracellular space] <-> Co2+ [periplasm]. Cobalt (Co+2) transport via diffusion (extracellular to periplasm), encoded by fig_6666666_879901_peg_1602 or fig_6666666_879901_peg_308.
- L-Carnitine [extracellular space] <-> L-Carnitine [periplasm]. L-carnitine transport via diffusion (extracellular to periplasm), encoded by fig_6666666_879901_peg_1602.
- Cu2+ [extracellular space] <-> Cu2+ [periplasm]. Copper (Cu+2) transport via diffusion (extracellular to periplasm), encoded by fig_6666666_879901_peg_1602 or fig_6666666_879901_peg_308.
- Cyanate [extracellular space] <-> Cyanate [periplasm]. Cyanate transport via diffusion (extracellular to periplasm), encoded by fig_6666666_879901_peg_1602.
- L-Cysteine [extracellular space] <-> L-Cysteine [periplasm]. L-cysteine transport via diffusion (extracellular to periplasm), encoded by fig_6666666_879901_peg_1602.
- Cytidine [extracellular space] <-> Cytidine [periplasm]. Cytidine transport via diffusion (extracellular to periplasm), encoded by fig_6666666_879901_peg_1602.
- D-Alanine [extracellular space] <-> D-Alanine [periplasm]. D-Alanine transport via diffusion (extracellular to periplasm), encoded by fig_6666666_879901_peg_1602.
- 1,5-Diaminopentane [extracellular space] <-> 1,5-Diaminopentane [periplasm]. 1,5-Diaminopentane transport via diffusion (extracellular to periplasm), encoded by fig_6666666_879901_peg_1602.
- D Arabinose [extracellular space] <-> D Arabinose [periplasm]. D-arabinose transport via diffusion (extracellular to periplasm), encoded by fig_6666666_879901_peg_1602 or fig_6666666_879901_peg_2962.
- Decanoate (n-C10:0) [extracellular space] <-> Decanoate (n-C10:0) [periplasm]. Decanoate transport via diffusion (extracellular to periplasm), encoded by fig_6666666_879901_peg_1602.
- 2-Dehydro-3-deoxy-D-gluconate [extracellular space] <-> 2-Dehydro-3-deoxy-D-gluconate [periplasm]. 2-dehydro-3-deoxy-D-gluconate transport via diffusion (extracellular to periplasm), encoded by fig_6666666_879901_peg_1602.
- D-Lactate [extracellular space] <-> D-Lactate [periplasm]. D-lactate transport via diffusion (extracellular to periplasm), encoded by fig_6666666_879901_peg_1602.
- Dimethyl sulfoxide [extracellular space] <-> Dimethyl sulfoxide [periplasm]. Dimethyl sulfoxide transport via diffusion (extracellular to periplasm), encoded by fig_6666666_879901_peg_1602.
- Dimethyl sulfide [extracellular space] <-> Dimethyl sulfide [periplasm]. Dimethyl sulfide transport via diffusion (extracellular to periplasm), encoded by fig_6666666_879901_peg_1602.
- Dopamine [extracellular space] <-> Dopamine [periplasm]. Dopamine transport via diffusion (extracellular to periplasm), encoded by fig_6666666_879901_peg_1602.
- Doxorubicin [extracellular space] <-> Doxorubicin [periplasm]. Doxorubicin transport via diffusion (extracellular to periplasm), encoded by fig_6666666_879901_peg_1602.
- Deoxyribose [extracellular space] <-> Deoxyribose [periplasm]. Deoxyribose transport via diffusion extracellular to periplasm, encoded by fig_6666666_879901_peg_1602.
- Ethanol [extracellular space] <-> Ethanol [periplasm]. Ethanol transport via diffusion (extracellular to periplasm), encoded by fig_6666666_879901_peg_1602 or fig_6666666_879901_peg_308.
- Formaldehyde [extracellular space] <-> Formaldehyde [periplasm]. Formaldehyde transport via diffusion (extracellular to periplasm), encoded by fig_6666666_879901_peg_1602.
- Fe2+ [extracellular space] <-> Fe2+ [periplasm]. Iron (II) transport via diffusion (extracellular to periplasm), encoded by fig_6666666_879901_peg_1602 or fig_6666666_879901_peg_308.
- Fe3+ [extracellular space] <-> Fe3+ [periplasm]. Iron (III) transport via diffusion (extracellular to periplasm), encoded by fig_6666666_879901_peg_1602 or fig_6666666_879901_peg_308.
- Formamide [extracellular space] <-> Formamide [periplasm]. Formamide transport via diffusion extracellular to periplasm, encoded by fig_6666666_879901_peg_1602.
- Formate [extracellular space] <-> Formate [periplasm]. Formate transport via diffusion (extracellular to periplasm), encoded by fig_6666666_879901_peg_1602 or fig_6666666_879901_peg_308.
- D-Fructose [extracellular space] <-> D-Fructose [periplasm]. D-fructose transport via diffusion (extracellular to periplasm), encoded by fig_6666666_879901_peg_1602.
- D-Fructuronate [extracellular space] <-> D-Fructuronate [periplasm]. D-fructuronate transport via diffusion (extracellular), encoded by fig_6666666_879901_peg_1602.
- L-Fucose [extracellular space] <-> L-Fucose [periplasm]. L-fucose transport via diffusion (extracellular to periplasm), encoded by fig_6666666_879901_peg_1602.
- Fumarate [extracellular space] <-> Fumarate [periplasm]. Fumarate transport via diffusion (extracellular to periplasm), encoded by fig_6666666_879901_peg_1602.
- Fusidic acid [extracellular space] <-> Fusidic acid [periplasm]. Fusidic acid transport via diffusion (extracellular to periplasm), encoded by fig_6666666_879901_peg_1602.
- Sn-Glycero-3-phosphocholine [extracellular space] <-> Sn-Glycero-3-phosphocholine [periplasm]. Glycero-3-phosphocholine transport via diffusion (extracellular to periplasm), encoded by fig_6666666_879901_peg_1602.
- Sn-Glycero-3-phosphoethanolamine [extracellular space] <-> Sn-Glycero-3-phosphoethanolamine [periplasm]. Glycero-3-phosphoethanolamine transport via diffusion (extracellular to periplasm), encoded by fig_6666666_879901_peg_1602.
- Glycerophosphoglycerol [extracellular space] <-> Glycerophosphoglycerol [periplasm]. Glycerophoglycerol transport via diffusion (extracellular to periplasm), encoded by fig_6666666_879901_peg_1602.
- Sn-Glycero-3-phospho-1-inositol [extracellular space] <-> Sn-Glycero-3-phospho-1-inositol [periplasm]. Glycero-3-phospho-1-inositol transport via diffusion (extracellular to periplasm), encoded by fig_6666666_879901_peg_1602.
- Glycerophosphoserine [extracellular space] <-> Glycerophosphoserine [periplasm]. Glycerophosphserine transport via diffusion (extracellular to periplasm), encoded by fig_6666666_879901_peg_1602.
- Beta D-Galactose [extracellular space] <-> Beta D-Galactose [periplasm]. Beta D-galactose transport via diffusion (extracellular to periplasm), encoded by fig_6666666_879901_peg_1602.
- D-Galactonate [extracellular space] <-> D-Galactonate [periplasm]. D-galactonate transport via diffusion (extracellular to periplasm), encoded by fig_6666666_879901_peg_1602.
- D-Galactarate [extracellular space] <-> D-Galactarate [periplasm]. D-galactarte transport via diffusion (extracellular to periplasm), encoded by fig_6666666_879901_peg_1602.
- D-Galactose [extracellular space] <-> D-Galactose [periplasm]. D-galactose transport via diffusion (extracellular to periplasm), encoded by fig_6666666_879901_peg_1602.
- Galactitol [extracellular space] <-> Galactitol [periplasm]. Galactitol transport via diffusion (extracellular to periplasm), encoded by fig_6666666_879901_peg_1602.
- D-Galacturonate [extracellular space] <-> D-Galacturonate [periplasm]. D-galacturonate transport via diffusion (extracellular to periplasm), encoded by fig_6666666_879901_peg_1602 or fig_6666666_879901_peg_308.
- D-Glucosamine [extracellular space] <-> D-Glucosamine [periplasm]. D-glucosamine transport via diffusion (extracellular to periplasm), encoded by fig_6666666_879901_peg_1602.
- Gamma-butyrobetaine [extracellular space] <-> Gamma-butyrobetaine [periplasm]. Gamma-butyrobetaine transport via diffusion (extracellular to periplasm), encoded by fig_6666666_879901_peg_1602.
- D-Gluconate [extracellular space] <-> D-Gluconate [periplasm]. D-gluconate transport via diffusion (extracellular to periplasm), encoded by fig_6666666_879901_peg_1602.
- D-Glucarate [extracellular space] <-> D-Glucarate [periplasm]. D-glucarate transport via diffusion (extracellular to periplasm), encoded by fig_6666666_879901_peg_1602.
- D-Glucose [extracellular space] <-> D-Glucose [periplasm]. Glucose transport via diffusion (extracellular to periplasm), encoded by fig_6666666_879901_peg_1602 or fig_6666666_879901_peg_2645 or fig_6666666_879901_peg_857.
- D-Glucuronate 1-phosphate [extracellular space] <-> D-Glucuronate 1-phosphate [periplasm]. D-glucuronate 1-phosphate transport via diffusion (extracellular to periplasm), encoded by fig_6666666_879901_peg_1602.
- D-Glucuronate [extracellular space] <-> D-Glucuronate [periplasm]. D-glucuronat transport via diffusion (extracellular to periplasm), encoded by fig_6666666_879901_peg_1602 or fig_6666666_879901_peg_308.
- L-Glutamine [extracellular space] <-> L-Glutamine [periplasm]. L-glutamine transport via diffusion (extracellular to periplasm), encoded by fig_6666666_879901_peg_1602.
- L-Glutamate [extracellular space] <-> L-Glutamate [periplasm]. L-glutamate transport via diffusion (extracellular to periplasm), encoded by fig_6666666_879901_peg_1602.
- Glycine betaine [extracellular space] <-> Glycine betaine [periplasm]. Glycine betaine transport via diffusion (extracellular to periplasm), encoded by fig_6666666_879901_peg_1602.
- Glycerol 2-phosphate [extracellular space] <-> Glycerol 2-phosphate [periplasm]. Glycerol-2-phosphate transport via diffusion (extracellular to periplasm), encoded by fig_6666666_879901_peg_1602.
- Glycerol 3-phosphate [extracellular space] <-> Glycerol 3-phosphate [periplasm]. Glycerol-3-phosphate transport via diffusion (extracellular to periplasm), encoded by fig_6666666_879901_peg_1602.
- Glycolate [extracellular space] <-> Glycolate [periplasm]. Glycolate transport via diffusion (extracellular to periplasm), encoded by fig_6666666_879901_peg_1602.
- Glycerol [extracellular space] <-> Glycerol [periplasm]. Glycerol transport via diffusion (extracellular to periplasm), encoded by fig_6666666_879901_peg_1602 or fig_6666666_879901_peg_308.
- Glycine [extracellular space] <-> Glycine [periplasm]. Glycine transport via diffusion (extracellular to periplasm), encoded by fig_6666666_879901_peg_1602.
- Reduced glutathione [extracellular space] <-> Reduced glutathione [periplasm]. Glutathione transport via diffusion (extracellular to periplasm), encoded by fig_6666666_879901_peg_1602.
- Hydrogen peroxide [extracellular space] <-> Hydrogen peroxide [periplasm]. Hydrogen peroxide transport via diffusion (external), encoded by fig_6666666_879901_peg_1602.
- H2O [extracellular space] <-> H2O [periplasm]. H2O transport via diffusion (extracellular to periplasm), encoded by fig_6666666_879901_peg_1530 or fig_6666666_879901_peg_1602 or fig_6666666_879901_peg_308 (can also be spontaneous).
- Hydrogen sulfide [extracellular space] <-> Hydrogen sulfide [periplasm]. H2s transport via diffusion (extracellular to periplasm), encoded by fig_6666666_879901_peg_1602.
- H2 [extracellular space] <-> H2 [periplasm]. Hydrogen transport via diffusion (extracellular to periplasm), encoded by fig_6666666_879901_peg_1602 or fig_6666666_879901_peg_308.
- L-Histidine [extracellular space] <-> L-Histidine [periplasm]. L-histidine transport via diffusion (extracellular to periplasm), encoded by fig_6666666_879901_peg_1602.
- L-Homoserine [extracellular space] <-> L-Homoserine [periplasm]. L-homoserine transport via diffusion (extracellular to periplasm), encoded by fig_6666666_879901_peg_1602.
- H+ [extracellular space] <-> H+ [periplasm]. Proton transport via diffusion (extracellular to periplasm), encoded by fig_6666666_879901_peg_1602 or fig_6666666_879901_peg_308.
- Hexanoate (n-C6:0) [extracellular space] <-> Hexanoate (n-C6:0) [periplasm]. Hexanoate transport via diffusion (extracellular to periplasm), encoded by fig_6666666_879901_peg_1602.
- Hypoxanthine [extracellular space] <-> Hypoxanthine [periplasm]. Hypoxanthine transport via diffusion (extracellular to periplasm), encoded by fig_6666666_879901_peg_1602 or fig_6666666_879901_peg_308.
- L-Isoleucine [extracellular space] <-> L-Isoleucine [periplasm]. L-isoleucine transport via diffusion (extracellular to periplasm), encoded by fig_6666666_879901_peg_1602 or fig_6666666_879901_peg_308.
- Indole [extracellular space] <-> Indole [periplasm]. Indole transport via diffusion (extracellular to periplasm), encoded by fig_6666666_879901_peg_1602.
- Myo-Inositol [extracellular space] <-> Myo-Inositol [periplasm]. Inositol transport via diffusion (extracellular to periplasm), encoded by fig_6666666_879901_peg_1602.
- Potassium [extracellular space] <-> Potassium [periplasm]. Potassium transport via diffusion (extracellular to periplasm), encoded by fig_6666666_879901_peg_1602 or fig_6666666_879901_peg_308.
- L-alanine-D-glutamate [extracellular space] <-> L-alanine-D-glutamate [periplasm]. L-alanyl-D-glutamate transport via diffusion (extracellular to periplasm), encoded by fig_6666666_879901_peg_1602.
- L-alanine-L-glutamate [extracellular space] <-> L-alanine-L-glutamate [periplasm]. L-alanyl-L-glutamate transport via diffusion (extracellular to periplasm), encoded by fig_6666666_879901_peg_1602.
- Lactose [extracellular space] <-> Lactose [periplasm]. Lactose transport via diffusion (extracellular to periplasm), encoded by fig_6666666_879901_peg_1602.
- L-Leucine [extracellular space] <-> L-Leucine [periplasm]. L-leucine transport via diffusion (extracellular to periplasm), encoded by fig_6666666_879901_peg_1602 or fig_6666666_879901_peg_308.
- L-Lactate [extracellular space] <-> L-Lactate [periplasm]. L-lactate transport via diffusion (extracellular to periplasm), encoded by fig_6666666_879901_peg_1602.
- L-Lysine [extracellular space] <-> L-Lysine [periplasm]. L-lysine transport via diffusion (extracellular to periplasm), encoded by fig_6666666_879901_peg_1602 or fig_6666666_879901_peg_308.
- D-Malate [extracellular space] <-> D-Malate [periplasm]. D-Malate transport via diffusion (extracellular to periplasm), encoded by fig_6666666_879901_peg_1602.
- L-Malate [extracellular space] <-> L-Malate [periplasm]. Malate transport via diffusion (extracellular to periplasm), encoded by fig_6666666_879901_peg_1602.
- D-Mannose [extracellular space] <-> D-Mannose [periplasm]. D-mannose transport via diffusion (extracellular to periplasm), encoded by fig_6666666_879901_peg_1602.
- Melibiose [extracellular space] <-> Melibiose [periplasm]. Melibiose transport via diffusion (extracellular to periplasm), encoded by fig_6666666_879901_peg_1602.
- Methanol [extracellular space] <-> Methanol [periplasm]. Methanol transport via diffusion (extracellular to periplasm), encoded by fig_6666666_879901_peg_1602 or fig_6666666_879901_peg_308.
- L-Methionine [extracellular space] <-> L-Methionine [periplasm]. L-methionine transport via diffusion (extracellular to periplasm), encoded by fig_6666666_879901_peg_1602.
- Magnesium [extracellular space] <-> Magnesium [periplasm]. Magnesium (Mg+2) transport via diffusion (extracellular to periplasm), encoded by fig_6666666_879901_peg_1602 or fig_6666666_879901_peg_308.
- Minocycline [extracellular space] <-> Minocycline [periplasm]. Minocycline transport via diffusion (extracellular to periplasm), encoded by fig_6666666_879901_peg_1602.
- D-Mannitol [extracellular space] <-> D-Mannitol [periplasm]. Mannitol transport via diffusion (extracellular to periplasm), encoded by fig_6666666_879901_peg_1602.
- Mn2+ [extracellular space] <-> Mn2+ [periplasm]. Manganese (Mn+2) transport via diffusion (extracellular to periplasm), encoded by fig_6666666_879901_peg_1602 or fig_6666666_879901_peg_308.
- Molybdate [extracellular space] <-> Molybdate [periplasm]. Molybdate transport via diffusion (extracellular to periplasm), encoded by fig_6666666_879901_peg_1602 or fig_6666666_879901_peg_308.
- Nitrous oxide [extracellular space] <-> Nitrous oxide [periplasm]. Nitrious oxide transport via diffusion (extracellular to periplasm), encoded by fig_6666666_879901_peg_1602.
- Nicotinate [extracellular space] <-> Nicotinate [periplasm]. Nicotinic acid transport via diffusion (extracellular to periplasm), encoded by fig_6666666_879901_peg_1602.
- Sodium [extracellular space] <-> Sodium [periplasm]. Sodium transport via diffusion (extracellular to periplasm), encoded by fig_6666666_879901_peg_1602 or fig_6666666_879901_peg_308.
- Ammonium [extracellular space] <-> Ammonium [periplasm]. Ammonia transport via diffusion (extracellular to periplasm), encoded by fig_6666666_879901_peg_1602 or fig_6666666_879901_peg_308 (can also be spontaneous).
- Nickel [extracellular space] <-> Nickel [periplasm]. Nickel transport via diffusion (extracellular to periplasm), encoded by fig_6666666_879901_peg_1602 or fig_6666666_879901_peg_308.
- NMN [extracellular space] <-> NMN [periplasm]. NMN transport via diffusion (extracellular to periplasm), encoded by fig_6666666_879901_peg_1602.
- Nitrite [extracellular space] <-> Nitrite [periplasm]. Nitrite transport via diffusion (extracellular to periplasm), encoded by fig_6666666_879901_peg_1602 or fig_6666666_879901_peg_308.
- Nitrate [extracellular space] <-> Nitrate [periplasm]. Nitrate transport via diffusion (extracellular to periplasm), encoded by fig_6666666_879901_peg_1602 or fig_6666666_879901_peg_308.
- Nitric oxide [extracellular space] <-> Nitric oxide [periplasm]. Nitric oxide transport via diffusion (extracellular to periplasm), encoded by fig_6666666_879901_peg_1602.
- O2 [extracellular space] <-> O2 [periplasm]. Oxygen transport via diffusion (extracellular to periplasm), encoded by fig_6666666_879901_peg_1602.
- Oxaloacetate [extracellular space] <-> Oxaloacetate [periplasm]. Oxaloacetate transport via diffusion extracellular to periplasm (EC 5.3.2.2), encoded by fig_6666666_879901_peg_1602.
- Octanoate (n-C8:0) [extracellular space] <-> Octanoate (n-C8:0) [periplasm]. Octanoate transport via diffusion (extracellular to periplasm), encoded by fig_6666666_879901_peg_1602.
- Ornithine [extracellular space] <-> Ornithine [periplasm]. Ornithine transport via diffusion (extracellular to periplasm), encoded by fig_6666666_879901_peg_1602.
- Orotate [extracellular space] <-> Orotate [periplasm]. Orotate transport via diffusion (extracellular to periplasm), encoded by fig_6666666_879901_peg_1602.
- Phenylacetaldehyde [extracellular space] <-> Phenylacetaldehyde [periplasm]. Phenethylacetaldehyde transport via diffusion (extracellular to periplasm), encoded by fig_6666666_879901_peg_1602.
- L-Phenylalanine [extracellular space] <-> L-Phenylalanine [periplasm]. L-phenylalanine transport via diffusion (extracellular to periplasm), encoded by fig_6666666_879901_peg_1602.
- Phosphate [extracellular space] <-> Phosphate [periplasm]. Phosphate transport via diffusion (extracellular to periplasm), encoded by fig_6666666_879901_peg_1602 or fig_6666666_879901_peg_308.
- (R)-Pantothenate [extracellular space] <-> (R)-Pantothenate [periplasm]. Pantothenate transport via diffusion (extracellular to periplasm), encoded by fig_6666666_879901_peg_1602.
- Propionate (n-C3:0) [extracellular space] <-> Propionate (n-C3:0) [periplasm]. Propionate transport via diffusion, encoded by fig_6666666_879901_peg_1602 or fig_6666666_879901_peg_308.
- L-Prolinylglycine [extracellular space] <-> L-Prolinylglycine [periplasm]. L-Prolinylglycine transport via diffusion (extracellular to periplasm), encoded by fig_6666666_879901_peg_1602.
- L-Proline [extracellular space] <-> L-Proline [periplasm]. L-proline transport via diffusion (extracellular to periplasm), encoded by fig_6666666_879901_peg_1602.
- Putrescine [extracellular space] <-> Putrescine [periplasm]. Putrescine transport via diffusion (extracellular to periplasm), encoded by fig_6666666_879901_peg_1602.
- Pyridoxamine [extracellular space] <-> Pyridoxamine [periplasm]. Pyridoxamine transport via diffusion (extracellular), encoded by fig_6666666_879901_peg_1602.
- Pyridoxine [extracellular space] <-> Pyridoxine [periplasm]. Pyridoxine transport via diffusion (extracellular), encoded by fig_6666666_879901_peg_1602.
- Pyruvate [extracellular space] <-> Pyruvate [periplasm]. Pyruvate transport via diffusion (extracellular to periplasm), encoded by fig_6666666_879901_peg_1602 or fig_6666666_879901_peg_308.
- Quinate [extracellular space] <-> Quinate [periplasm]. Quinate transport via diffusion (extracellular to periplasm), encoded by fig_6666666_879901_peg_1602.
- Raffinose [extracellular space] <-> Raffinose [periplasm]. Raffinose transport transport via diffusion extracellular to periplasm, encoded by fig_6666666_879901_peg_1602 or fig_6666666_879901_peg_2962.
- D-Ribose [extracellular space] <-> D-Ribose [periplasm]. Ribose transport via diffusion (extracellular to periplasm), encoded by fig_6666666_879901_peg_1602.
- Salicin [extracellular space] <-> Salicin [periplasm]. Salicin transport transport via diffusion extracellular to periplasm, encoded by fig_6666666_879901_peg_1602 or fig_6666666_879901_peg_2962.
- L-Serine [extracellular space] <-> L-Serine [periplasm]. L-serine transport via diffusion (extracellular to periplasm), encoded by fig_6666666_879901_peg_1602.
- Sulfite [extracellular space] <-> Sulfite [periplasm]. Sulfite transport via diffusion (extracellular to periplasm), encoded by fig_6666666_879901_peg_1602 or fig_6666666_879901_peg_308.
- Sulfate [extracellular space] <-> Sulfate [periplasm]. Sulfate transport via diffusion (extracellular to periplasm), encoded by fig_6666666_879901_peg_1602 or fig_6666666_879901_peg_308.
- Spermidine [extracellular space] <-> Spermidine [periplasm]. Spermidine transport via diffusion (extracellular to periplasm), encoded by fig_6666666_879901_peg_1602.
- Succinate [extracellular space] <-> Succinate [periplasm]. Succinate transport via diffusion (extracellular to periplasm), encoded by fig_6666666_879901_peg_1602.
- Sucrose [extracellular space] <-> Sucrose [periplasm]. Sucrose transport transport via diffusion (extracellular to periplasm), encoded by fig_6666666_879901_peg_1602 or fig_6666666_879901_peg_2654.
- D-tartrate [extracellular space] <-> D-tartrate [periplasm]. D-tartrate transport via diffusion (extracellular to periplasm), encoded by fig_6666666_879901_peg_1602.
- L-tartrate [extracellular space] <-> L-tartrate [periplasm]. Tartrate transport via diffusion (extracellular to periplasm), encoded by fig_6666666_879901_peg_1602.
- Taurine [extracellular space] <-> Taurine [periplasm]. Taurine transport via diffusion (extracellular to periplasm), encoded by fig_6666666_879901_peg_1602 or fig_6666666_879901_peg_308.
- Tetrathionate [extracellular space] <-> Tetrathionate [periplasm]. Tetrathionate transport via diffusion extracellular to periplasm, encoded by fig_6666666_879901_peg_1602.
- Thymidine [extracellular space] <-> Thymidine [periplasm]. Thymidine transport via diffusion (extracellular to periplasm), encoded by fig_6666666_879901_peg_1602.
- Thiamin [extracellular space] <-> Thiamin [periplasm]. Thiamine transport via diffusion (extracellular to periplasm), encoded by fig_6666666_879901_peg_1602.
- L-Threonine [extracellular space] <-> L-Threonine [periplasm]. L-threonine transport via diffusion (extracellular to periplasm), encoded by fig_6666666_879901_peg_1602.
- Trimethylamine N-oxide [extracellular space] <-> Trimethylamine N-oxide [periplasm]. Trimethylamine N-oxide transport via diffusion (extracellular to periplasm), encoded by fig_6666666_879901_peg_1602.
- Trimethylamine [extracellular space] <-> Trimethylamine [periplasm]. Trimethylamine transport via diffusion (extracellular to periplasm), encoded by fig_6666666_879901_peg_1602.
- Trehalose [extracellular space] <-> Trehalose [periplasm]. Trehalose transport via diffusion (extracellular to periplasm), encoded by fig_6666666_879901_peg_1602.
- L-Tryptophan [extracellular space] <-> L-Tryptophan [periplasm]. L-tryptophan transport via diffusion (extracellular to periplasm), encoded by fig_6666666_879901_peg_1602.
- Thiosulfate [extracellular space] <-> Thiosulfate [periplasm]. Thiosulfate transport via diffusion (extracellular to periplasm), encoded by fig_6666666_879901_peg_1602 or fig_6666666_879901_peg_308.
- Tetracycline [extracellular space] <-> Tetracycline [periplasm]. Tetracycline transport via diffusion (extracellular to periplasm), encoded by fig_6666666_879901_peg_1602.
- L-Tyrosine [extracellular space] <-> L-Tyrosine [periplasm]. L-tyrosine transport via diffusion (extracellular to periplasm), encoded by fig_6666666_879901_peg_1602.
- UDP-D-glucuronate [extracellular space] <-> UDP-D-glucuronate [periplasm]. UDP-D-glucuronate transport via diffusion (extracellular to periplasm), encoded by fig_6666666_879901_peg_1602.
- UMP [extracellular space] <-> UMP [periplasm]. UMP transport via diffusion (extracellular to periplasm), encoded by fig_6666666_879901_peg_1602.
- Urea [extracellular space] <-> Urea [periplasm]. Urea transport via diffusion (extracellular to periplasm), encoded by fig_6666666_879901_peg_1602.
- L-Valine [extracellular space] <-> L-Valine [periplasm]. L-valine transport via diffusion (extracellular to periplasm), encoded by fig_6666666_879901_peg_1602 or fig_6666666_879901_peg_308.
- Xanthine [extracellular space] <-> Xanthine [periplasm]. Xanthine transport via diffusion (extracellular to periplasm), encoded by fig_6666666_879901_peg_1602.
- Xanthosine [extracellular space] <-> Xanthosine [periplasm]. Xanthosine transport via diffusion (extracellular to periplasm), encoded by fig_6666666_879901_peg_1602.
- D-Xylose [extracellular space] <-> D-Xylose [periplasm]. D-xylose transport via diffusion (extracellular to periplasm), encoded by fig_6666666_879901_peg_1602.
- Zinc [extracellular space] <-> Zinc [periplasm]. Zinc (Zn+2) transport via diffusion (extracellular to periplasm), encoded by fig_6666666_879901_peg_1602 or fig_6666666_879901_peg_308.

Subsystem: Transport, Outer Membrane Porin